One subsystem of AGORA2 Acinetobacter baumannii AC12, a genome-scale metabolic model of Acinetobacter baumannii AC12, version 2.01: 22 reactions and 25 genes.

reaction | equation | compartment | EC | gene rule | PMID
O-Acetyl-L-homoserine acetate-lyase | O-Acetyl-L-homoserine + Reduced thioredoxin + thiosulfate(2-) ⇌ Acetate + proton + L-homocysteine + Sulfite + Oxidized thioredoxin | cytosol | 2.5.1.49 | Acinetobacter_baumannii_AC12__.RAST.CDS.3524 or Acinetobacter_baumannii_AC12__.RAST.CDS.268 | -
cysteine synthase (Thiosulfate) | O-Acetyl-L-serine + Reduced thioredoxin + thiosulfate(2-) ⇌ Acetate + L-cysteine + proton + Sulfite + Oxidized thioredoxin | cytosol | 2.5.1.47 | Acinetobacter_baumannii_AC12__.RAST.CDS.3508 | -
Cysteine Desulfhydrase | L-cysteine + Water → Hydrogen sulfide + Ammonium + Pyruvate | cytosol | 4.4.1.1 | Acinetobacter_baumannii_AC12__.RAST.CDS.2496 | -
O-acetylhomoserine (thiol)-lyase | O-Acetyl-L-homoserine + Hydrogen sulfide → Acetate + proton + L-homocysteine | cytosol | 2.5.1.49 | 1198108.3.1466.peg or 1198108.3.3454.peg | -
Adenosylhomocysteinase | S-Adenosyl-L-homocysteine + Water ⇌ Adenosine + L-homocysteine | cytosol | 3.3.1.1 | Acinetobacter_baumannii_AC12__.RAST.CDS.859 | -
Cystathionine Beta-Synthase | L-homocysteine + L-serine → L-cystathionine + Water | cytosol | 4.2.1.22 | 1198108.3.3394_5.peg or 1198108.3.74_7.peg | -
cystathionine b-lyase | L-cystathionine + Water → L-homocysteine + Ammonium + Pyruvate | cytosol | 4.4.1.8 | 1198108.3.2681_18.peg | -
homocysteine S-methyltransferase | S-Adenosyl-L-methionine + L-homocysteine → S-Adenosyl-L-homocysteine + proton + L-methionine | cytosol | 2.1.1.10 | 1198108.3.603.peg | -
Methyltransferase | 5 Methyltetrahydropteroyltri L glutamate + S-Adenosyl-L-homocysteine + proton ⇌ S-Adenosyl-L-methionine + Tetrahydropteroyltri L glutamate | cytosol | 2.1.1.- | Acinetobacter_baumannii_AC12__.RAST.CDS.1728 | -
S-adenosylhomocysteine nucleosidase reversible | S-Adenosyl-L-homocysteine + Water ⇌ Adenine + S-Ribosyl-L-homocysteine | cytosol | 3.2.2.9 | Acinetobacter_baumannii_AC12__.RAST.CDS.588 and Acinetobacter_baumannii_AC12__.RAST.CDS.588 | -
Methionine Adenosyltransferase | ATP + Water + L-methionine → S-Adenosyl-L-methionine + hydrogenphosphate + Diphosphate | cytosol | 2.5.1.6 | Acinetobacter_baumannii_AC12__.RAST.CDS.3147 | -
L-methionine-S-oxide reductase, reversible | L-Methionine Sulfoxide + Reduced thioredoxin ⇌ Water + L-methionine + Oxidized thioredoxin | cytosol | 1.8.4.13, 1.8.4.14 | Acinetobacter_baumannii_AC12__.RAST.CDS.78 | -
Homocysteine Methyltransferase | L-homocysteine + S-Methyl-L-methionine → proton + 2 L-methionine | cytosol | 2.1.1.10 | Acinetobacter_baumannii_AC12__.RAST.CDS.1605 | -
Methionine Synthase | 5-Methyltetrahydrofolate + L-homocysteine → proton + L-methionine + 5,6,7,8-Tetrahydrofolate | cytosol | 2.1.1.13 | 1198108.3.652.peg | -
5 methyltetrahydropteroyltriglutamate homocysteine S methyltransferase | 5 Methyltetrahydropteroyltri L glutamate + L-homocysteine → L-methionine + Tetrahydropteroyltri L glutamate | cytosol | 2.1.1.14 | 1198108.3.2886_18.peg | -
cysteine synthase | O-Acetyl-L-serine + Hydrogen sulfide → Acetate + L-cysteine + proton | cytosol | 2.5.1.47 | 1198108.3.3394_5.peg or 1198108.3.74_7.peg | -
O-succinylhomoserine lyase (H2S), irreversible | Hydrogen sulfide + O-Succinyl-L-homoserine → proton + L-homocysteine + Succinate | cytosol | 4.2.99.9 | Acinetobacter_baumannii_AC12__.RAST.CDS.3524 or Acinetobacter_baumannii_AC12__.RAST.CDS.268 | -
homoserine O-succinyltransferase | L-homoserine + Succinyl-CoA → Coenzyme A + O-Succinyl-L-homoserine | cytosol | 2.3.1.46 | 1198108.3.904.peg | -
RE3009C | Phosphoadenosine phosphosulfate + Reduced thioredoxin → 2 proton + adenosine 3,5-bismonophosphate(4-) + Sulfite + Oxidized thioredoxin | cytosol | - | (Acinetobacter_baumannii_AC12__.RAST.CDS.1818 or Acinetobacter_baumannii_AC12__.RAST.CDS.1407) and Acinetobacter_baumannii_AC12__.RAST.CDS.1818 | -
Serine acetyltransferase (EC 2.3.1.30) | Acetyl-CoA + L-serine → O-Acetyl-L-serine + Coenzyme A | cytosol | 2.3.1.30 | 1198108.3.2789_1.peg or 1198108.3.3234_1.peg | -
2-keto-4-methylthiobutyrate transamination | 2-keto-4-methylthiobutyrate + L-glutamate → 2-Oxoglutarate + L-methionine | cytosol | 2.6.1.5, 2.6.1.57 | Acinetobacter_baumannii_AC12__.RAST.CDS.1094 | -
L-Serine Ammonia-Lyase Ec:4.3.1.17 | L-serine → Ammonium + Pyruvate | cytosol | 4.3.1.17 | Acinetobacter_baumannii_AC12__.RAST.CDS.3345 and Acinetobacter_baumannii_AC12__.RAST.CDS.3345 | -

Genes: Acinetobacter_baumannii_AC12__.RAST.CDS.1728, Acinetobacter_baumannii_AC12__.RAST.CDS.859, Acinetobacter_baumannii_AC12__.RAST.CDS.588, 1198108.3.1466.peg, 1198108.3.3454.peg, Acinetobacter_baumannii_AC12__.RAST.CDS.3524, Acinetobacter_baumannii_AC12__.RAST.CDS.268, Acinetobacter_baumannii_AC12__.RAST.CDS.2496, 1198108.3.3394_5.peg, 1198108.3.74_7.peg, Acinetobacter_baumannii_AC12__.RAST.CDS.3508, 1198108.3.2681_18.peg, 1198108.3.603.peg, Acinetobacter_baumannii_AC12__.RAST.CDS.1605, 1198108.3.904.peg, Acinetobacter_baumannii_AC12__.RAST.CDS.3147, 1198108.3.652.peg, Acinetobacter_baumannii_AC12__.RAST.CDS.78, 1198108.3.2886_18.peg, Acinetobacter_baumannii_AC12__.RAST.CDS.1818, Acinetobacter_baumannii_AC12__.RAST.CDS.1407, 1198108.3.2789_1.peg, 1198108.3.3234_1.peg, Acinetobacter_baumannii_AC12__.RAST.CDS.1094, Acinetobacter_baumannii_AC12__.RAST.CDS.3345

Subsystem: Methionine and cysteine metabolism